Drug metabolism in Escherichia coli TW09109
Subsystem of AGORA2 Escherichia coli TW09109, a genome-scale metabolic model of Escherichia coli TW09109, version 2.01. It holds 185 reactions and 5 genes.

reaction | equation | compartment | EC | gene rule | PMID
1-hydroxy S-ibuprofen beta-glucuronidase | 1-hydroxy S-ibuprofen-glucuronide + H2O => 1-hydroxy S-ibuprofen + D-glucuronate + H+ | cytosol | - | 1005520.3.2520_56.peg or 1005520.3.2521_56.peg | -
1-OH-midazolam-glucuronide beta-glucuronidase | 1-OH-midazolam-glucuronide + H2O => 1-OH-midazolam + D-glucuronate | cytosol | - | 1005520.3.2520_56.peg or 1005520.3.2521_56.peg | -
2-hydroxy-atorvastatin-acyl-glucuronide beta-glucuronidase | 2-hydroxy-atorvastatin-acyl-glucuronide + H2O => 2-hydroxy-atorvastatin-acid / ortho-hydroxy-atorvastatin acid + D-glucuronate + H+ | cytosol | - | 1005520.3.2520_56.peg or 1005520.3.2521_56.peg | -
2-hydroxy-atorvastatin-lactone-glucuronide beta-glucuronidase | 2-hydroxy-atorvastatin-lactone-glucuronide + H2O => 2-hydroxy-atorvastatin-lactone / ortho-hydroxy-atorvastatin lactone + D-glucuronate | cytosol | - | 1005520.3.2520_56.peg or 1005520.3.2521_56.peg | -
2-hydroxy-S-ibuprofen beta-glucuronidase | 2-hydroxy S-ibuprofen-glucuronide + H2O => 2-hydroxy-S-ibuprofen + D-glucuronate + H+ | cytosol | - | 1005520.3.2520_56.peg or 1005520.3.2521_56.peg | -
2-Hydroxy Carbamazepine Glucuronide beta-glucuronidase | 2-Hydroxy Carbamazepine Glucuronide + H2O => 2-Hydroxycarbamazepine + D-glucuronate | cytosol | - | 1005520.3.2520_56.peg or 1005520.3.2521_56.peg | -
2-Hydroxymetronidazole Glucuronide beta-glucuronidase | 2-Hydroxymetronidazole Glucuronide + H2O => 2-Hydroxymetronidazole + D-glucuronate | cytosol | - | 1005520.3.2520_56.peg or 1005520.3.2521_56.peg | -
3-hydroxy S-ibuprofen beta-glucuronidase | 3-hydroxy S-ibuprofen-glucuronide + H2O => 3-hydroxy S-ibuprofen + D-glucuronate + H+ | cytosol | - | 1005520.3.2520_56.peg or 1005520.3.2521_56.peg | -
3-Hydroxy Carbamazepine Glucuronide beta-glucuronidase | 3-Hydroxy Carbamazepine Glucuronide + H2O => 3-Hydroxycarbamazepine + D-glucuronate | cytosol | - | 1005520.3.2520_56.peg or 1005520.3.2521_56.peg | -
3-Hydroxydesloratadine Glucuronide beta-glucuronidase | 3-Hydroxydesloratadine Glucuronide + H2O => 3-Hydroxydesloratadine + D-glucuronate | cytosol | - | 1005520.3.2520_56.peg or 1005520.3.2521_56.peg | -
3-Hydroxy N-Desethylamiodarone Glucuronide (3-Hydroxy_MDEA_Glc) (M15) beta-glucuronidase | 3-Hydroxy N-Desethylamiodarone Glucuronide (3-Hydroxy_MDEA_Glc) (M15) + H2O => 3-Hydroxy N-Desethylamiodarone (3-Hydroxy_MDEA) (M8) + D-glucuronate | cytosol | - | 1005520.3.2520_56.peg or 1005520.3.2521_56.peg | -
3-Hydroxymorphinan O-Glucuronide beta-glucuronidase | 3-Hydroxymorphinan O-Glucuronide + H2O => 3-Hydroxymorphinan + D-glucuronate | cytosol | - | 1005520.3.2520_56.peg or 1005520.3.2521_56.peg | -
4-Dehydroxytempol 1-O-Glucuronide beta-glucuronidase | 4-Dehydroxytempol 1-O-Glucuronide + H2O => 4-Dehydroxytempol + D-glucuronate + H+ | cytosol | - | 1005520.3.2520_56.peg or 1005520.3.2521_56.peg | -
4-OH-midazolam-glucuronide beta-glucuronidase | 4-OH-midazolam-glucuronide + H2O => 4-OH-midazolam + D-glucuronate | cytosol | - | 1005520.3.2520_56.peg or 1005520.3.2521_56.peg | -
4-Hydroxydiclofenac Glucuronide beta-glucuronidase | 4-Hydroxydiclofenac Glucuronide + H2O => 4-Hydroxydiclofenac + D-glucuronate + H+ | cytosol | - | 1005520.3.2520_56.peg or 1005520.3.2521_56.peg | -
4-Hydroxybenzyl Ketoprofen Glucuronide beta-glucuronidase | 4-Hydroxybenzyl Ketoprofen Glucuronide + H2O => 4-Hydroxybenzyl Ketoprofen + D-glucuronate + H+ | cytosol | - | 1005520.3.2520_56.peg or 1005520.3.2521_56.peg | -
4-Hydroxy Levamisole Glucuronide beta-glucuronidase | 4-Hydroxy Levamisole Glucuronide + H2O => 4-Hydroxy Levamisole (M1) + D-glucuronate | cytosol | - | 1005520.3.2520_56.peg or 1005520.3.2521_56.peg | -
4-Hydroxymethamphetamine Glucuronide beta-glucuronidase | 4-Hydroxymethamphetamine Glucuronide + H2O => 4-Hydroxymethamphetamine + D-glucuronate + H+ | cytosol | - | 1005520.3.2520_56.peg or 1005520.3.2521_56.peg | -
4-Hydroxypropranolol Glucuronide beta-glucuronidase | 4-Hydroxypropranolol Glucuronide + H2O => 4-Hydroxypropanolol + D-glucuronate | cytosol | - | 1005520.3.2520_56.peg or 1005520.3.2521_56.peg | -
4-Hydroxy Triazolam Glucuronide beta-glucuronidase | 4-Hydroxy Triazolam Glucuronide + H2O => 4-Hydroxytriazolam + D-glucuronate | cytosol | - | 1005520.3.2520_56.peg or 1005520.3.2521_56.peg | -
4-Hydroxyvoriconazole Glucuronide beta-glucuronidase | 4-Hydroxyvoriconazole Glucuronide + H2O => 4-Hydroxyvoriconazole + D-glucuronate + H+ | cytosol | - | 1005520.3.2520_56.peg or 1005520.3.2521_56.peg | -
Dihydrouracil Dehydrogenase (NADP) (5,6-dihydro-fluorouracil) | 5,6-Dihydro-5-fluorouracil + NADP+ <=> 5-Fluorouracil + H+ + NADPH | cytosol | - | 1005520.3.3335_36.peg | -
5-hydroxy-fluvastatin-glucuronide beta-glucuronidase | 5-hydroxy-fluvastatin-glucuronide + H2O => 5-hydroxy-fluvastatin + D-glucuronate | cytosol | - | 1005520.3.2520_56.peg or 1005520.3.2521_56.peg | -
5-Hydroxy-Sulfapyridine-O-Glucuronide beta-glucuronidase | 5-Hydroxy-Sulfapyridine-O-Glucuronide + H2O => 5-Hydroxy-Sulfapyridine + D-glucuronate + H+ | cytosol | - | 1005520.3.2520_56.peg or 1005520.3.2521_56.peg | -
6-beta-OH-gliclazide-glucuronide beta-glucuronidase | 6-beta-OH-gliclazide-glucuronide + H2O => 6-beta-OH-gliclazide + D-glucuronate | cytosol | - | 1005520.3.2520_56.peg or 1005520.3.2521_56.peg | -
6-hydroxy-fluvastatin-glucuronide beta-glucuronidase | 6-hydroxy-fluvastatin-glucuronide + H2O => 6-hydroxy-fluvastatin + D-glucuronate | cytosol | - | 1005520.3.2520_56.peg or 1005520.3.2521_56.peg | -
7-beta-OH-gliclazide beta-glucuronidase | 7-beta-OH-gliclazide-glucuronide + H2O => 7-beta-OH-gliclazide + D-glucuronate | cytosol | - | 1005520.3.2520_56.peg or 1005520.3.2521_56.peg | -
7-hydroxy-Efavirenz Glucuronide beta-glucuronidase | 7-hydroxy-Efavirenz Glucuronide + H2O => 7-hydroxy-Efavirenz + D-glucuronate + H+ | cytosol | - | 1005520.3.2520_56.peg or 1005520.3.2521_56.peg | -
8 14-Dihydroxyefavirenz Glucuronide beta-glucuronidase | 8,14-Dihydroxyefavirenz Glucuronide + H2O => 8,14-Dihydroxyefavirenz + D-glucuronate + H+ | cytosol | - | 1005520.3.2520_56.peg or 1005520.3.2521_56.peg | -
8-hydroxy-Efavirenz Glucuronide beta-glucuronidase | 8-hydroxy-Efavirenz Glucuronide + H2O => 8-hydroxy-Efavirenz + D-glucuronate + H+ | cytosol | - | 1005520.3.2520_56.peg or 1005520.3.2521_56.peg | -
5-aminosalicylic acid acetylation | 5-Aminosalicylic Acid (Mesalamine) + Acetyl-CoA => N-Acetyl-5-Aminosalicylic Acid + CoA | cytosol | - | 1005520.3.781_48.peg | -
Acetaminophen glucuronide beta-glucuronidase | Acetaminophen glucuronide + H2O => acetaminophen/ paracetamol + D-glucuronate | cytosol | - | 1005520.3.2520_56.peg or 1005520.3.2521_56.peg | -
Acetaminophen Glucuronide beta-glucuronidase | Acetaminophen Glucuronide + H2O => acetaminophen/ paracetamol + D-glucuronate | cytosol | - | 1005520.3.2520_56.peg or 1005520.3.2521_56.peg | -
Acetyl 4-Aminobenzoylglycine Glucuronide beta-glucuronidase | Acetyl 4-Aminobenzoylglycine Glucuronide + H2O => Acetyl 4-Aminobenzoylglycine + D-glucuronate | cytosol | - | 1005520.3.2520_56.peg or 1005520.3.2521_56.peg | -
Glycerone Phosphate Phosphohydrolase (Fostamatinib), periplasmatic | O2 [periplasm] + R788 (Fostamatinib) [periplasm] => CO2 [periplasm] + H+ [cytosol] + phosphate [cytosol] + R406 [periplasm] | several | - | - | -
4-Hydroxyalprazolam Glucuronide beta-glucuronidase | 4-Hydroxyalprazolam Glucuronide + H2O => 4-Hydroxyalprazolam + D-glucuronate | cytosol | - | 1005520.3.2520_56.peg or 1005520.3.2521_56.peg | -
Alpha-Hydroxyalprazolam Glucuronide beta-glucuronidase | Alpha-Hydroxyalprazolam Glucuronide + H2O => Alpha-Hydroxyalprazolam + D-glucuronate | cytosol | - | 1005520.3.2520_56.peg or 1005520.3.2521_56.peg | -
Desmethylalfentanil Glucuronide (AM14 Glucuronide) beta-glucuronidase | Desmethylalfentanil Glucuronide (AM14 Glucuronide) + H2O => Desmethylalfentanil (AM14) + D-glucuronate + H+ | cytosol | - | 1005520.3.2520_56.peg or 1005520.3.2521_56.peg | -
AM1c-glucuronide (cyclosporine) beta-glucuronidase | AM1c-glucuronide (cyclosporine) + H2O => AM1c (cyclosporine) + D-glucuronate | cytosol | - | 1005520.3.2520_56.peg or 1005520.3.2521_56.peg | -
N-(4-Hydroxyphenyl)Propanamide Glucuronide (AM5 Glucuronide) beta-glucuronidase | N-(4-Hydroxyphenyl)Propanamide Glucuronide (AM5 Glucuronide) + H2O => N-(4-Hydroxyphenyl)Propanamide (AM5) + D-glucuronate + H+ | cytosol | - | 1005520.3.2520_56.peg or 1005520.3.2521_56.peg | -
Desmethylnoralfentanil Glucuronide (AM6 Glucuronide) beta-glucuronidase | Desmethylnoralfentanil Glucuronide (AM6 Glucuronide) + H2O => Desmethylnoralfentanil (AM6) + D-glucuronate + H+ | cytosol | - | 1005520.3.2520_56.peg or 1005520.3.2521_56.peg | -
Carboxylamiodarone Glucuronide (M19) beta-glucuronidase | Carboxylamiodarone Glucuronide (M19) + H2O => Carboxylamiodarone (M12) + D-glucuronate + H+ | cytosol | - | 1005520.3.2520_56.peg or 1005520.3.2521_56.peg | -
Amiodarone Glucuronide (M16) beta-glucuronidase | Amiodarone Glucuronide (M16) + H2O => Amiodarone + D-glucuronate + H+ | cytosol | - | 1005520.3.2520_56.peg or 1005520.3.2521_56.peg | -
Amantadine M6 Glucuronide beta-glucuronidase | Amantadine M6 Glucuronide + H2O => Oxidation Product Of M3 M6 + D-glucuronate | cytosol | - | 1005520.3.2520_56.peg or 1005520.3.2521_56.peg | -
4-Aminobenzoylglycine Glucuronide beta-glucuronidase | 4-Aminobenzoylglycine Glucuronide + H2O => 4-Aminobenzoylglycine + D-glucuronate | cytosol | - | 1005520.3.2520_56.peg or 1005520.3.2521_56.peg | -
atorvastatin-acyl-glucuronide / G2 beta-glucuronidase | atorvastatin-acyl-glucuronide / G2 => atorvastatin-lactone + D-glucuronate | cytosol | - | 1005520.3.2520_56.peg or 1005520.3.2521_56.peg | -
atorvastatin-ether-glucuronide -G1 beta-glucuronidase | atorvastatin-ether-glucuronide -G1 + 2 H2O => atorvastatin-acid + 2 D-glucuronate | cytosol | - | 1005520.3.2520_56.peg or 1005520.3.2521_56.peg | -
atorvastatin-lactone-ether-glucuronide / G3 beta-glucuronidase | atorvastatin-lactone-ether-glucuronide / G3 + H2O => atorvastatin-lactone + D-glucuronate | cytosol | - | 1005520.3.2520_56.peg or 1005520.3.2521_56.peg | -
Bis-(P-Hydroxy-Phenyl)-Pyridyl-2-Methane Glucuronide beta-glucuronidase | Bis-(P-Hydroxy-Phenyl)-Pyridyl-2-Methane Glucuronide + H2O => (Bis-(P-Hydroxyphenyl)-Pyridyl-2-Methane + D-glucuronate + H+ | cytosol | - | 1005520.3.2520_56.peg or 1005520.3.2521_56.peg | -
BILR M10 beta-glucuronidase | BILR M10 + H2O => BILR 355 + D-glucuronate + H+ | cytosol | - | 1005520.3.2520_56.peg or 1005520.3.2521_56.peg | -
BILR M12 beta-glucuronidase | BILR M12 + H2O => BILR M7 + D-glucuronate + H+ | cytosol | - | 1005520.3.2520_56.peg or 1005520.3.2521_56.peg | -
BILR M15 beta-glucuronidase | BILR M15 + H2O => BILR M14 + D-glucuronate + H+ | cytosol | - | 1005520.3.2520_56.peg or 1005520.3.2521_56.peg | -
BILR M16 beta-glucuronidase | BILR M16 + H2O => BILR 355 + D-glucuronate + H+ | cytosol | - | 1005520.3.2520_56.peg or 1005520.3.2521_56.peg | -
Bosentan Glucuronide beta-glucuronidase | Bosentan Glucuronide + H2O => Bosentan + D-glucuronate + H+ | cytosol | - | 1005520.3.2520_56.peg or 1005520.3.2521_56.peg | -
Benzoic Acid Glucuronide beta-glucuronidase | Benzoic Acid Glucuronide + H2O => benzoate + D-glucuronate + H+ | cytosol | - | 1005520.3.2520_56.peg or 1005520.3.2521_56.peg | -
Chloramphenicol Microbiota nitroreduction, periplasmatic | Chloramphenicol [periplasm] + H+ [cytosol] + NADPH [cytosol] <=> H2O [cytosol] + NADP+ [cytosol] + Nitrosochloramphenicol [periplasm] | several | - | - | -
S-carboxy ibuprofen beta-glucuronidase | S-carboxy ibuprofen glucuronide + H2O => S-carboxy ibuprofen + D-glucuronate + H+ | cytosol | - | 1005520.3.2520_56.peg or 1005520.3.2521_56.peg | -
Carbamazepine Glucuronide beta-glucuronidase | Carbamazepine Glucuronide + H2O => Carbamazepine + D-glucuronate | cytosol | - | 1005520.3.2520_56.peg or 1005520.3.2521_56.peg | -
Cytochrome Cbb3 oxidase (Ubiquinol), periplasmatic | 4 H+ [cytosol] + 0.5 O2 [cytosol] + Ubiquinol-8 [cytosol] => H2O [cytosol] + 4 H+ [periplasm] + Ubiquinone-8 [cytosol] | several | - | - | -
CD6168 Glucuronide beta-glucuronidase | CD6168 Glucuronide + H2O => CD6168 + D-glucuronate + 2 H+ | cytosol | - | 1005520.3.2520_56.peg or 1005520.3.2521_56.peg | -
Chloramphenicol 3-Glucuronide beta-glucuronidase | Chloramphenicol 3-Glucuronide + H2O => Chloramphenicol + D-glucuronate | cytosol | - | 1005520.3.2520_56.peg or 1005520.3.2521_56.peg | -
Carboxycelecoxib Glucuronide beta-glucuronidase | Carboxycelecoxib Glucuronide + H2O => Carboxycelecoxib + D-glucuronate + H+ | cytosol | - | 1005520.3.2520_56.peg or 1005520.3.2521_56.peg | -
Celecoxib Glucuronide beta-glucuronidase | Celecoxib Glucuronide + H2O => Celecoxib + D-glucuronate | cytosol | - | 1005520.3.2520_56.peg or 1005520.3.2521_56.peg | -
Clopidogrel Acyl-Beta-D-Glucuronide beta-glucuronidase | Clopidogrel Acyl-Beta-D-Glucuronide + H2O => Clopidogrel Carboxylic Acid + D-glucuronate | cytosol | - | 1005520.3.2520_56.peg or 1005520.3.2521_56.peg | -
cerivastatin-M1-glucuronide beta-glucuronidase | cerivastatin-M1-glucuronide + H2O => cerivastatin-M1 + D-glucuronate | cytosol | - | 1005520.3.2520_56.peg or 1005520.3.2521_56.peg | -
cerivastatin-M23-glucuronide beta-glucuronidase | cerivastatin-M23-glucuronide + H2O => cerivastatin-M23 + D-glucuronate | cytosol | - | 1005520.3.2520_56.peg or 1005520.3.2521_56.peg | -
Clonazepam Microbiota nitroreduction, periplasmatic | Clonazepam [periplasm] + 3 H+ [cytosol] + 3 NADPH [cytosol] <=> 7-Aminoclonazepam [periplasm] + 2 H2O [cytosol] + 3 NADP+ [cytosol] | several | - | - | -
Deaminated Amiodarone Glucuronide (M14) beta-glucuronidase | Deaminated Amiodarone Glucuronide (M14) + H2O => Deaminated Amiodarone (M5) + D-glucuronate | cytosol | - | 1005520.3.2520_56.peg or 1005520.3.2521_56.peg | -
Diclofenac Acyl Glucuronide beta-glucuronidase | Diclofenac Acyl Glucuronide + H2O => Diclofenac + D-glucuronate + H+ | cytosol | - | 1005520.3.2520_56.peg or 1005520.3.2521_56.peg | -
Di-N-Desethylamiodarone Glucuronide Conjugate (DDEA_Glc) beta-glucuronidase | Di-N-Desethylamiodarone Glucuronide Conjugate (DDEA_Glc) + H2O => Di-N-Desethylamiodarone (DDEA) + D-glucuronate | cytosol | - | 1005520.3.2520_56.peg or 1005520.3.2521_56.peg | -
Desmethylastemozole Glucuronide beta-glucuronidase | Desmethylastemozole Glucuronide + H2O => Desmethylastemizole + D-glucuronate | cytosol | - | 1005520.3.2520_56.peg or 1005520.3.2521_56.peg | -
Digoxin 16-Glucuronide beta-glucuronidase | Digoxin 16-Glucuronide + H2O => Digoxin + D-glucuronate + H+ | cytosol | - | 1005520.3.2520_56.peg or 1005520.3.2521_56.peg | -
Deleobuvir Glucuronide beta-glucuronidase | Deleobuvir Glucuronide + H2O => Deleobuvir + D-glucuronate + 2 H+ | cytosol | - | 1005520.3.2520_56.peg or 1005520.3.2521_56.peg | -
Donepezil Metabolite M11 beta-glucuronidase | Donepezil Metabolite M11 + H2O => 6-O-Desmethyldonepezil + D-glucuronate | cytosol | - | 1005520.3.2520_56.peg or 1005520.3.2521_56.peg | -
Donepezil Metabolite M12 beta-glucuronidase | Donepezil Metabolite M12 + H2O => 5-O-Desmethyl Donepezil + D-glucuronate | cytosol | - | 1005520.3.2520_56.peg or 1005520.3.2521_56.peg | -
Donepezil Metabolite M13 beta-glucuronidase | Donepezil Metabolite M13 + H2O => Donepezil Metabolite M9 + D-glucuronate | cytosol | - | 1005520.3.2520_56.peg or 1005520.3.2521_56.peg | -
Donepezil Metabolite M14 beta-glucuronidase | Donepezil Metabolite M14 + H2O => Donepezil Metabolite M9 + D-glucuronate | cytosol | - | 1005520.3.2520_56.peg or 1005520.3.2521_56.peg | -
Etravarine Dihydroxylated Glucuronide beta-glucuronidase | Etravarine Dihydroxylated Glucuronide + H2O => Etravarine Dihydroxylated (M4, M5, M6) + D-glucuronate + H+ | cytosol | - | 1005520.3.2520_56.peg or 1005520.3.2521_56.peg | -
Dihydroxyvoriconazole Glucuronide beta-glucuronidase | Dihydroxyvoriconazole Glucuronide + H2O => Dihydroxyvoriconazole + D-glucuronate + H+ | cytosol | - | 1005520.3.2520_56.peg or 1005520.3.2521_56.peg | -
Dextrorphan O-Glucuronide beta-glucuronidase | Dextrorphan O-Glucuronide + H2O => Dextrorphan + D-glucuronate + H+ | cytosol | - | 1005520.3.2520_56.peg or 1005520.3.2521_56.peg | -
Efavirenz Glucuronide beta-glucuronidase | Efavirenz Glucuronide + H2O => Efavirenz + D-glucuronate + H+ | cytosol | - | 1005520.3.2520_56.peg or 1005520.3.2521_56.peg | -
Eltrombopag Glucuronide (M2) beta-glucuronidase | Eltrombopag Glucuronide (M2) + H2O => Eltrombopag + D-glucuronate + H+ | cytosol | - | 1005520.3.2520_56.peg or 1005520.3.2521_56.peg | -
Eltrombopag M4 (Glucuronide Conjugate) beta-glucuronidase | Eltrombopag M4 (Glucuronide Conjugate) + H2O => D-glucuronate + H+ + Sb_Y (Intermediate Of M4) | cytosol | - | 1005520.3.2520_56.peg or 1005520.3.2521_56.peg | -
Estradiol-17-glucuronide beta-glucuronidase | 17beta-estradiol 3-glucosiduronic acid + H2O => Estradiol c + D-glucuronate + H+ | cytosol | - | 1005520.3.2520_56.peg or 1005520.3.2521_56.peg | -
Estriol-16-glucuronide beta-glucuronidase | 16-Glucuronide-estriol + H2O => Estriol c + D-glucuronate + H+ | cytosol | - | 1005520.3.2520_56.peg or 1005520.3.2521_56.peg | -
Estrone-3-glucuronide beta-glucuronidase | estrone 3-glucosiduronic acid + H2O => Estrone cytosol + D-glucuronate + H+ | cytosol | - | 1005520.3.2520_56.peg or 1005520.3.2521_56.peg | -
Ezetimibe Glucuronide beta-glucuronidase | Ezetimibe Glucuronide + H2O => Ezetimibe + D-glucuronate | cytosol | - | 1005520.3.2520_56.peg or 1005520.3.2521_56.peg | -
Cytosine Deaminase (5-Fluorocytosine) | 5-Fluorocytosine + H2O + H+ => 5-Fluorouracil + Ammonium | cytosol | - | 1005520.3.590.peg | -
Cytosine Deaminase (5-Fluorocytosine), periplasmatic | 5-Fluorocytosine + H2O + H+ => 5-Fluorouracil + Ammonium | periplasm | - | - | -
fluvstatin-glucuronide beta-glucuronidase | fluvstatin-glucuronide + H2O => fluvastatin + D-glucuronate | cytosol | - | 1005520.3.2520_56.peg or 1005520.3.2521_56.peg | -
des-isopropyl-dihydro-fluvastatin-tetranor-glucuronide beta-glucuronidase | des-isopropyl-dihydro-fluvastatin-tetranor-glucuronide + H2O => des-isopropyl-dihydro-fluvastatin-tetranor + D-glucuronate | cytosol | - | 1005520.3.2520_56.peg or 1005520.3.2521_56.peg | -
Galantamine Glucuronide beta-glucuronidase | Galantamine Glucuronide + H2O => D-glucuronate + Galantamine | cytosol | - | 1005520.3.2520_56.peg or 1005520.3.2521_56.peg | -
Gemfibrozil 1-O-Beta-Glucuronide beta-glucuronidase | Gemfibrozil 1-O-Beta-Glucuronide + H2O => D-glucuronate + Gemfibrozil + H+ | cytosol | - | 1005520.3.2520_56.peg or 1005520.3.2521_56.peg | -
M3 Glucuronide beta-glucuronidase | M3 Glucuronide + H2O => D-glucuronate + Gemfibrozil M3 (Benzoic Acid Metabolite) + H+ | cytosol | - | 1005520.3.2520_56.peg or 1005520.3.2521_56.peg | -
M2 Glucuronide beta-glucuronidase | M2 Glucuronide + H2O => D-glucuronate + Gemfibrozil M2 (Benzyl Alcohol Metabolite) + H+ | cytosol | - | 1005520.3.2520_56.peg or 1005520.3.2521_56.peg | -
M1 Glucuronide beta-glucuronidase | M1 Glucuronide + H2O => D-glucuronate + Gemfibrozil M1 (4-Ring Hydroxylated Metabolite) + H+ | cytosol | - | 1005520.3.2520_56.peg or 1005520.3.2521_56.peg | -
glucuronide-thiomethyl-acetaminophen conjugate beta-glucuronidase | glucuronide-thiomethyl-acetaminophen conjugate + H2O => D-glucuronate + thiomethyl-conjugate-acetaminophen | cytosol | - | 1005520.3.2520_56.peg or 1005520.3.2521_56.peg | -
H+/K+ Gastric/Non-Gastric P-ATPase And ABC ATPase, periplasmatic | ATP [cytosol] + H2O [cytosol] + potassium [periplasm] => ADP [cytosol] + H+ [periplasm] + potassium [cytosol] + phosphate [cytosol] | several | 3.6.3.10, 3.6.3.12 | - | -
Hesperetin 3 7-Diglucuronide beta-glucuronidase | H2O + Hesperetin 3,7-Diglucuronide => D-glucuronate + Hesperetin 7-O-Glucuronide (Aglycone Of Hesperidin) | cytosol | - | 1005520.3.2520_56.peg or 1005520.3.2521_56.peg | -
Hesperetin 7-O-Glucuronide (Aglycone Of Hesperidin) beta-glucuronidase | H2O + Hesperetin 7-O-Glucuronide (Aglycone Of Hesperidin) => D-glucuronate + Hesperetin | cytosol | - | 1005520.3.2520_56.peg or 1005520.3.2521_56.peg | -
Hesperetin 3 7-Diglucuronide beta-glucuronidase | H2O + Hesperetin 3,7-Diglucuronide => D-glucuronate + Hesperetin 3-O-Glucuronide (Aglycone Of Hesperidin) | cytosol | - | 1005520.3.2520_56.peg or 1005520.3.2521_56.peg | -
Hesperetin 3-O-Glucuronide (Aglycone Of Hesperidin) beta-glucuronidase | H2O + Hesperetin 3-O-Glucuronide (Aglycone Of Hesperidin) => D-glucuronate + Hesperetin | cytosol | - | 1005520.3.2520_56.peg or 1005520.3.2521_56.peg | -
Hesperetin 3-O-Glucuronide 7-Sulfate beta-glucuronidase | H2O + Hesperetin 3-O-Glucuronide 7-Sulfate => D-glucuronate + H+ + Hesperetin 7-O-Sulfate | cytosol | - | 1005520.3.2520_56.peg or 1005520.3.2521_56.peg | -
Hesperetin 7-O-Glucuronide 3-Sulfate beta-glucuronidase | H2O + Hesperetin 7-O-Glucuronide 3-Sulfate => D-glucuronate + H+ + Hesperetin 3-O-Sulfate | cytosol | - | 1005520.3.2520_56.peg or 1005520.3.2521_56.peg | -
ibuprofen acyl glucuronide beta-glucuronidase | H2O + ibuprofen acyl glucuronide => D-glucuronate + H+ + ibuprofen-S | cytosol | - | 1005520.3.2520_56.peg or 1005520.3.2521_56.peg | -
Indomethacin Glucuronide beta-glucuronidase | H2O + Indomethacin Glucuronide => D-glucuronate + H+ + Indomethacin | cytosol | - | 1005520.3.2520_56.peg or 1005520.3.2521_56.peg | -
Indanyl Glucuronide M1 beta-glucuronidase | H2O + Indanyl Glucuronide M1 => D-glucuronate + H+ + Indinavir | cytosol | - | 1005520.3.2520_56.peg or 1005520.3.2521_56.peg | -
5-aminosalicylic acid acetylation | Acetyl-CoA + Isoniazid <=> N-Acetylisoniazid + CoA | cytosol | - | 1005520.3.781_48.peg | -
Isosorbide 5-Mononitrate 2-Beta-D-Glucuronide beta-glucuronidase | H2O + Isosorbide 5-Mononitrate 2-Beta-D-Glucuronide => D-glucuronate + Isosorbide 5-Mononitrate | cytosol | - | 1005520.3.2520_56.peg or 1005520.3.2521_56.peg | -
Ketoprofen Glucuronide beta-glucuronidase | H2O + Ketoprofen Glucuronide => D-glucuronate + H+ + Ketoprofen (2-(3-Benzoylphenyl)Propionic Acid) | cytosol | - | 1005520.3.2520_56.peg or 1005520.3.2521_56.peg | -
Losartan-N1-glucuronide beta-glucuronidase | H2O + Losartan-N1-glucuronide => D-glucuronate + H+ + Losartan | cytosol | - | 1005520.3.2520_56.peg or 1005520.3.2521_56.peg | -
Losartan-M4 (glucuronide derivative) beta-glucuronidase | H2O + Losartan-M4 (glucuronide derivative) => D-glucuronate + H+ + Losartan-E3174/ losartan-M6 | cytosol | - | 1005520.3.2520_56.peg or 1005520.3.2521_56.peg | -
Losartan-N2-glucuronide / Losartan-M7 beta-glucuronidase | H2O + Losartan-N2-glucuronide / Losartan-M7 => D-glucuronate + H+ + Losartan | cytosol | - | 1005520.3.2520_56.peg or 1005520.3.2521_56.peg | -
Midazolam-glucuronide beta-glucuronidase | H2O + Midazolam-Glucuronide => D-glucuronate + H+ + Midazolam | cytosol | - | 1005520.3.2520_56.peg or 1005520.3.2521_56.peg | -
Midazolam Glucuronide beta-glucuronidase | H2O + Midazolam Glucuronide => D-glucuronate + Midazolam | cytosol | - | 1005520.3.2520_56.peg or 1005520.3.2521_56.peg | -
Misonidazole Glucuronide beta-glucuronidase | H2O + Misonidazole Glucuronide => D-glucuronate + Misonidazole | cytosol | - | 1005520.3.2520_56.peg or 1005520.3.2521_56.peg | -
Morphine 3-Glucuronide beta-glucuronidase | H2O + Morphine 3-Glucuronide => D-glucuronate + H+ + Morphine | cytosol | - | 1005520.3.2520_56.peg or 1005520.3.2521_56.peg | -
Morphine 6-Glucuronide beta-glucuronidase | H2O + Morphine 6-Glucuronide => D-glucuronate + H+ + Morphine | cytosol | - | 1005520.3.2520_56.peg or 1005520.3.2521_56.peg | -
Metronidazole Beta-D-Glucuronide beta-glucuronidase | H2O + Metronidazole Beta-D-Glucuronide => D-glucuronate + Metronidazole | cytosol | - | 1005520.3.2520_56.peg or 1005520.3.2521_56.peg | -
Nisoldipine (M5) Glucuronide beta-glucuronidase | H2O + Nisoldipine (M5) Glucuronide => D-glucuronate + H+ + Nisoldipine (M5) | cytosol | - | 1005520.3.2520_56.peg or 1005520.3.2521_56.peg | -
Norverapamil Glucuronide beta-glucuronidase | H2O + H+ + Norverapamil Glucuronide => D-glucuronate + Norverapamil | cytosol | - | 1005520.3.2520_56.peg or 1005520.3.2521_56.peg | -
beta-glucuronidase reaction product export Norverapamil, periplasmatic | Norverapamil [cytosol] => Norverapamil [periplasm] | several | - | - | -
Nitrazepam Microbiota nitroreduction, periplasmatic | 3 H+ [periplasm] + 3 NADPH [cytosol] + Nitrazepam, Benzalin, Neozepam [periplasm] <=> 7-Amino Nitrozepam [periplasm] + 2 H2O [periplasm] + 3 NADP+ [cytosol] | several | - | - | -
N-Hydroxylated Phenacetin Glucuronide beta-glucuronidase | N-Hydroxylated Phenacetin Glucuronide + H2O => N-Hydroxylated Phenacetin + D-glucuronate | cytosol | - | 1005520.3.2520_56.peg or 1005520.3.2521_56.peg | -
O-Desmethylepigalantamine Glucuronide beta-glucuronidase | H2O + O-Desmethylepigalantamine Glucuronide => D-glucuronate + O-Desmethylepigalantamine | cytosol | - | 1005520.3.2520_56.peg or 1005520.3.2521_56.peg | -
O-Desmethylgalantamine Glucuronide beta-glucuronidase | H2O + O-Desmethylgalantamine Glucuronide => D-glucuronate + O-Desmethylgalantamine | cytosol | - | 1005520.3.2520_56.peg or 1005520.3.2521_56.peg | -
Etravarine Monohydroxylated Glucuronide (M7) beta-glucuronidase | H2O + Etravarine Monohydroxylated Glucuronide (M7) => D-glucuronate + H+ + Etravarine Monohydroxylated (M1, M2, M3) | cytosol | - | 1005520.3.2520_56.peg or 1005520.3.2521_56.peg | -
Phenobarbital O-Glucuronide beta-glucuronidase | H2O + Phenobarbital O-Glucuronide => D-glucuronate + P-Hydroxyphenobarbital | cytosol | - | 1005520.3.2520_56.peg or 1005520.3.2521_56.peg | -
3-(3-Hydroxyphenyl)Propionate Glucuronide beta-glucuronidase | H2O + 3-(3-Hydroxyphenyl)Propionate Glucuronide => D-glucuronate + p-hydroxyphenylpropionic acid | cytosol | - | 1005520.3.2520_56.peg or 1005520.3.2521_56.peg | -
Phenacetin Glucuronide beta-glucuronidase | H2O + Phenacetin Glucuronide => N-Hydroxylated Phenacetin + D-glucuronate | cytosol | - | 1005520.3.2520_56.peg or 1005520.3.2521_56.peg | -
Probenecid Acyl Beta-D-Glucuronide beta-glucuronidase | H2O + Probenecid Acyl Beta-D-Glucuronide => D-glucuronate + H+ + Probenecid | cytosol | - | 1005520.3.2520_56.peg or 1005520.3.2521_56.peg | -
Prontosil Glucuronide beta-glucuronidase | H2O + Prontosil Glucuronide => D-glucuronate + Prontosil | cytosol | - | 1005520.3.2520_56.peg or 1005520.3.2521_56.peg | -
Propranolol Glucuronide beta-glucuronidase | H2O + Propranolol Glucuronide => D-glucuronate + Propranolol | cytosol | - | 1005520.3.2520_56.peg or 1005520.3.2521_56.peg | -
Paroxetine Mii Glucuronide beta-glucuronidase | H2O + Paroxetine Mii Glucuronide => D-glucuronate + H+ + Paroxetine Mii | cytosol | - | 1005520.3.2520_56.peg or 1005520.3.2521_56.peg | -
Paroxetine Mi Glucuronide beta-glucuronidase | H2O + Paroxetine Mi Glucuronide => D-glucuronate + H+ + Paroxetine Mi | cytosol | - | 1005520.3.2520_56.peg or 1005520.3.2521_56.peg | -
pitavastatin-glucuronide beta-glucuronidase | 2 H2O + pitavastatin-glucuronide => 2 D-glucuronate + 2 H+ + pitavastatin | cytosol | - | 1005520.3.2520_56.peg or 1005520.3.2521_56.peg | -
pravastatin glucuronide beta-glucuronidase | H2O + pravastatin glucuronide => D-glucuronate + pravastatin | cytosol | - | 1005520.3.2520_56.peg or 1005520.3.2521_56.peg | -
Lactam N-Glucuronide Of R406 beta-glucuronidase | H2O + Lactam N-Glucuronide Of R406 => D-glucuronate + H+ + R406 | cytosol | - | 1005520.3.2520_56.peg or 1005520.3.2521_56.peg | -
Glucuronide R529 beta-glucuronidase | H2O + Glucuronide R529 => D-glucuronate + H+ + R529 | cytosol | - | 1005520.3.2520_56.peg or 1005520.3.2521_56.peg | -
Regorafenib-glucuronide beta-glucuronidase | H2O + regorafenib-N-ß-glucuronide => D-glucuronate + H+ + Regorafenib | cytosol | - | 1005520.3.2520_56.peg or 1005520.3.2521_56.peg | -
Repaglinide Acyl-Beta-D-Glucuronide beta-glucuronidase | H2O + Repaglinide Acyl-Beta-D-Glucuronide => D-glucuronate + H+ + Repaglinide | cytosol | - | 1005520.3.2520_56.peg or 1005520.3.2521_56.peg | -
SKF 104557 Carbamyl Glucuronide beta-glucuronidase | H2O + SKF 104557 Carbamyl Glucuronide => CO2 + D-glucuronate + H+ + SKF 104557 (N-Despropyl Ropinirole) | cytosol | - | 1005520.3.2520_56.peg or 1005520.3.2521_56.peg | -
SKF 96990 Glucuronide beta-glucuronidase | H2O + SKF 96990 Glucuronide => D-glucuronate + SKF 96990 | cytosol | - | 1005520.3.2520_56.peg or 1005520.3.2521_56.peg | -
SKF 89124 Glucuronide beta-glucuronidase | H2O + SKF 89124 Glucuronide => D-glucuronate + Hydroxy Ropinirole | cytosol | - | 1005520.3.2520_56.peg or 1005520.3.2521_56.peg | -
rosuvastatin-glucuronide beta-glucuronidase | 2 H2O + rosuvastatin-glucuronide => 2 D-glucuronate + 2 H+ + rosuvastatin | cytosol | - | 1005520.3.2520_56.peg or 1005520.3.2521_56.peg | -
R-6-Hydroxywarfarin Glucuronate beta-glucuronidase | R-6-Hydroxywarfarin Glucuronate + H2O => R-6-Hydroxywarfarin + D-glucuronate + 2 H+ | cytosol | - | 1005520.3.2520_56.peg or 1005520.3.2521_56.peg | -
R-7-Hydroxy Warfarin Glucuronate beta-glucuronidase | R-7-Hydroxy Warfarin Glucuronate + H2O => R-7-Hydroxywarfarin + D-glucuronate + 2 H+ | cytosol | - | 1005520.3.2520_56.peg or 1005520.3.2521_56.peg | -
R-8-Hydroxywarfarin Glucuronate beta-glucuronidase | R-8-Hydroxywarfarin Glucuronate + H2O => R-8-Hydroxywarfarin + D-glucuronate + 2 H+ | cytosol | - | 1005520.3.2520_56.peg or 1005520.3.2521_56.peg | -
SCH 488128 beta-glucuronidase | H2O + SCH 488128 => Ezetimibe + D-glucuronate | cytosol | - | 1005520.3.2520_56.peg or 1005520.3.2521_56.peg | -
SCH 57871 Glucuronide beta-glucuronidase | H2O + SCH 57871 Glucuronide => D-glucuronate + SCH 57871 | cytosol | - | 1005520.3.2520_56.peg or 1005520.3.2521_56.peg | -
Selenate reductase (2-demethylmenaquinone), periplasmatic | 2-Demethylmenaquinol 8 [cytosol] + selenate [periplasm] => 2-Demethylmenaquinone 8 [cytosol] + H2O [periplasm] + selenite [periplasm] | several | - | - | -
Selenate reductase (Menaquinol), periplasmatic | Menaquinol 8 [cytosol] + selenate [periplasm] => H2O [periplasm] + Menaquinone 8 [cytosol] + selenite [periplasm] | several | - | - | -
Nw 1689 Acyl Glucuronide beta-glucuronidase | H2O + Nw 1689 Acyl Glucuronide => D-glucuronate + H+ + Nw 1689 (N-Dealkylated Safinamide) | cytosol | - | 1005520.3.2520_56.peg or 1005520.3.2521_56.peg | -
Sulfathiazole Glucuronide beta-glucuronidase | H2O + Sulfathiazole Glucuronide => D-glucuronate + Sulfathiazole | cytosol | - | 1005520.3.2520_56.peg or 1005520.3.2521_56.peg | -
simvastatin-acyl-glucuronide beta-glucuronidase | H2O + simvastatin-acyl-glucuronide => D-glucuronate + H+ + simvastatin dihydroxy acid form | cytosol | - | 1005520.3.2520_56.peg or 1005520.3.2521_56.peg | -
2-Sulfamoylacetylphenol Glucuronide beta-glucuronidase | H2O + 2-Sulfamoylacetylphenol Glucuronide => D-glucuronate + H+ + 2-Sulfamoylacetylphenol | cytosol | - | 1005520.3.2520_56.peg or 1005520.3.2521_56.peg | -
SN38 glucuronide beta-glucuronidase | H2O + SN38 glucuronide => D-glucuronate + H+ + SN-38 | cytosol | - | 1005520.3.2520_56.peg or 1005520.3.2521_56.peg | -
Sulfinpyrazone Glucuronide beta-glucuronidase | H2O + Sulfinpyrazone Glucuronide => D-glucuronate + Sulfinpyrazone | cytosol | - | 1005520.3.2520_56.peg or 1005520.3.2521_56.peg | -
Sulfinpyrazone Sulfone Glucuronide beta-glucuronidase | H2O + Sulfinpyrazone Sulfone Glucuronide => D-glucuronate + Sulfinpyrazone Sulfone | cytosol | - | 1005520.3.2520_56.peg or 1005520.3.2521_56.peg | -
Sitagliptin M3 (Ether Glucuronide Conjugate Of A Hydroxylated Derivative) beta-glucuronidase | H2O + Sitagliptin M3 (Ether Glucuronide Conjugate Of A Hydroxylated Derivative) => D-glucuronate + Sitagliptin | cytosol | - | 1005520.3.2520_56.peg or 1005520.3.2521_56.peg | -
Sitagliptin M4 (N-Carbomyl Glucuronide Conjugate) beta-glucuronidase | H2O + H+ + Sitagliptin M4 (N-Carbomyl Glucuronide Conjugate) => CO2 + D-glucuronate + Sitagliptin | cytosol | - | 1005520.3.2520_56.peg or 1005520.3.2521_56.peg | -
S-4-Hydroxywarfarin Glucuronate beta-glucuronidase | S-4-Hydroxywarfarin Glucuronate + H2O => S-4-Hydroxywarfarin + D-glucuronate + 2 H+ | cytosol | - | 1005520.3.2520_56.peg or 1005520.3.2521_56.peg | -
S-6-Hydroxywarfarin Glucuronate beta-glucuronidase | S-6-Hydroxywarfarin Glucuronate + H2O => S-6-Hydroxywarfarin + D-glucuronate + 2 H+ | cytosol | - | 1005520.3.2520_56.peg or 1005520.3.2521_56.peg | -
N-(2-Methyl-3-Chlorophenyl)-Anthranilic Acid beta-glucuronidase | H2O + N-(2-Methyl-3-Chlorophenyl)-Anthranilic Acid => D-glucuronate + H+ + Tolfenamic Acid | cytosol | - | 1005520.3.2520_56.peg or 1005520.3.2521_56.peg | -
Troglitazone Glucuronide beta-glucuronidase | H2O + Troglitazone Glucuronide => D-glucuronate + Troglitazone | cytosol | - | 1005520.3.2520_56.peg or 1005520.3.2521_56.peg | -
NAD(P) transhydrogenase, periplasmatic | 2 H+ [periplasm] + NADH [cytosol] + NADP+ [cytosol] => 2 H+ [cytosol] + NAD+ [cytosol] + NADPH [cytosol] | several | 1.6.1.1 | - | -
N-(2-Hydroxymethyl-3-Chlorophenyl)-Anthranilic Acid beta-glucuronidase | H2O + N-(2-Hydroxymethyl-3-Chlorophenyl)-Anthranilic Acid => D-glucuronate + H+ + Tolfenamic Acid 2 | cytosol | - | 1005520.3.2520_56.peg or 1005520.3.2521_56.peg | -
N-(2-Hydroxymethyl-3-Chloro-4-Hydroxyphenyl)-Anthranilic Acid beta-glucuronidase | H2O + N-(2-Hydroxymethyl-3-Chloro-4-Hydroxyphenyl)-Anthranilic Acid => D-glucuronate + H+ + Tolfenamic Acid 2A | cytosol | - | 1005520.3.2520_56.peg or 1005520.3.2521_56.peg | -
N-(2-Formyl-3-Chlorophenyl) Anthranilic Acid beta-glucuronidase | H2O + N-(2-Formyl-3-Chlorophenyl) Anthranilic Acid => D-glucuronate + H+ + Tolfenamic Acid 3 | cytosol | - | 1005520.3.2520_56.peg or 1005520.3.2521_56.peg | -
Tolfenamic Acid M4A beta-glucuronidase | H2O + Tolfenamic Acid M4A => D-glucuronate + H+ + Tolfenamic Acid 1A | cytosol | - | 1005520.3.2520_56.peg or 1005520.3.2521_56.peg | -
N-(2-Methyl-3- Chloro-4-Hydroxyphenyl)-Anthranilic Acid beta-glucuronidase | H2O + N-(2-Methyl-3- Chloro-4-Hydroxyphenyl)-Anthranilic Acid => D-glucuronate + H+ + Tolfenamic Acid 1A | cytosol | - | 1005520.3.2520_56.peg or 1005520.3.2521_56.peg | -
Tolfenamic Acid M5A beta-glucuronidase | H2O + Tolfenamic Acid M5A => D-glucuronate + Tolfenamic Acid 1B | cytosol | - | 1005520.3.2520_56.peg or 1005520.3.2521_56.peg | -
Tolfenamic Acid M5B beta-glucuronidase | H2O + Tolfenamic Acid M5B => D-glucuronate + N-(2-Methyl-3-Chloro-5-Hydroxyphenyl)-Anthranilic Acid | cytosol | - | 1005520.3.2520_56.peg or 1005520.3.2521_56.peg | -
N-(2-Methyl-3-Chloro-5-Hydroxyphenyl)-Anthranilic Acid beta-glucuronidase | H2O + N-(2-Methyl-3-Chloro-5-Hydroxyphenyl)-Anthranilic Acid => D-glucuronate + H+ + Tolfenamic Acid 1B | cytosol | - | 1005520.3.2520_56.peg or 1005520.3.2521_56.peg | -
N-(2-Carboxy-3-Chlorophenyl)-Anthranilic Acid beta-glucuronidase | H2O + N-(2-Carboxy-3-Chlorophenyl)-Anthranilic Acid => D-glucuronate + H+ + Tolfenamic Acid 4 | cytosol | - | 1005520.3.2520_56.peg or 1005520.3.2521_56.peg | -
N-(2-Methyl-3-Chloro-4-Metoxyphenyl)-Anthranilic Acid beta-glucuronidase | H2O + N-(2-Methyl-3-Chloro-4-Metoxyphenyl)-Anthranilic Acid => D-glucuronate + H+ + Tolfenamic Acid 1X | cytosol | - | 1005520.3.2520_56.peg or 1005520.3.2521_56.peg | -
Telmisartan Glucuronide beta-glucuronidase | H2O + Telmisartan Glucuronide => D-glucuronate + H+ + Telmisartan | cytosol | - | 1005520.3.2520_56.peg or 1005520.3.2521_56.peg | -
Tolcapone N-Acetyl Amino Glucuronide beta-glucuronidase | H2O + Tolcapone N-Acetyl Amino Glucuronide => D-glucuronate + Tolcapone N-Acetyl Amino Metabolite | cytosol | - | 1005520.3.2520_56.peg or 1005520.3.2521_56.peg | -
Tolcapone Amine Glucuronide beta-glucuronidase | H2O + Tolcapone Amine Glucuronide => D-glucuronate + Tolcapone Amine Derivative | cytosol | - | 1005520.3.2520_56.peg or 1005520.3.2521_56.peg | -
Tolcapone 3-Beta-D-Glucuronide beta-glucuronidase | H2O + Tolcapone 3-Beta-D-Glucuronide => D-glucuronate + Tolcapone | cytosol | - | 1005520.3.2520_56.peg or 1005520.3.2521_56.peg | -
Tempol 1-O-Glucuronide And 4-O-Glucoside beta-glucuronidase | H2O + Tempol 1-O-Glucuronide And 4-O-Glucoside => D-glucuronate + H+ + Tempol 4-O-Glucoside | cytosol | - | 1005520.3.2520_56.peg or 1005520.3.2521_56.peg | -
Tempol 4-O-Glucuronide beta-glucuronidase | H2O + Tempol 4-O-Glucuronide => D-glucuronate + H+ + Tempol Hydroxylamine | cytosol | - | 1005520.3.2520_56.peg or 1005520.3.2521_56.peg | -
thiomethyl-sulphoxide-acetaminophen-glucuronide beta-glucuronidase | H2O + thiomethyl-sulphoxide-acetaminophen-glucuronide => D-glucuronate + thiomethyl-sulphoxide-conjugate-acetaminophen | cytosol | - | 1005520.3.2520_56.peg or 1005520.3.2521_56.peg | -
Eltrombopag M3 (Glucuronide Conjugate) beta-glucuronidase | 2 S-Adenosyl-L-homocysteine + Eltrombopag M3 (Glucuronide Conjugate) + 4 H+ + 2 NADH => 2 S-Adenosyl-L-methionine + D-glucuronate + 2 NAD+ + Sb-611855 (Intermediate Of M3) | cytosol | - | 1005520.3.2520_56.peg or 1005520.3.2521_56.peg | -
glucuronide-conjugate of 3-methoxy-acetaminophen beta-glucuronidase | S-Adenosyl-L-methionine + glucuronide-conjugate of 3-methoxy-acetaminophen + H2O => 3-methoxy-acetaminophen + S-Adenosyl-L-homocysteine + D-glucuronate + H+ | cytosol | - | 1005520.3.2520_56.peg or 1005520.3.2521_56.peg | -